A1R12 (sirno/misosoup): Lysine metabolism
Organism: an organism or community that the file does not name
6 reactions and 3 genes.
The model file names no subsystems; reactions are grouped by the subsystem or pathway that their identifiers have in BiGG, VMH, KEGG or MetaCyc, so a group may be only a fragment of its pathway.

- L-Lysine + O2 => CO2 + H+ + H2O + 5-Aminopentanamide in the cytosol. Lysine oxygenase (EC 1.13.12.2), no gene assigned.
- H2O + 5-Aminopentanamide => 5-Aminopentanoate + Ammonia in the cytosol. APENTAMAH (EC 3.5.1.30), encoded by SEED_fig_6666666_304712_peg_945.
- 2-Oxoglutarate + 5-Aminopentanoate <=> L-Glutamate + 5-Oxopentanoate in the cytosol. 5-aminopentanoate:2-oxoglutarate aminotransferase (EC 2.6.1.48), encoded by SEED_fig_6666666_304712_peg_218.
- H2O + NAD+ + 5-Oxopentanoate => 2 H+ + NADH + Glutarate in the cytosol. Glutarate-semialdehyde:NAD+ oxidoreductase (EC 1.2.1.20), encoded by SEED_fig_6666666_304712_peg_779.
- ATP + CoA + Glutarate => ADP + Phosphate + Glutaryl-CoA in the cytosol. Glutaryl-CoA synthetase (EC 6.2.1.6), no gene assigned.
- FAD + H+ + Glutaryl-CoA => Crotonoyl-CoA + CO2 + FADH2 in the cytosol. Glutaryl-CoA dehydrogenase (citosol) (EC 1.3.99.7), no gene assigned.